# Metabolic pathways - Silene latifolia (white campion) (part 2 of 7)
KEGG pathway slaf01100
Organism: Silene latifolia (white campion) (Eukaryotes > Plants > Eudicots > Pink family)
Derived from the reference map by orthology, which does not show that the pathway is active here.
Only part of this genome's gene assignments is listed here.

Heme biosynthesis, plants and bacteria, glutamate => heme (module M00121, complete in this genome)
Step 3: (S)-4-Amino-5-oxopentanoate <=> 5-Aminolevulinate. 5-Aminolevulinate <=> (S)-4-Amino-5-oxopentanoate (R02272, EC 5.4.3.8). Catalysed by glutamate-1-semialdehyde 2,1-aminomutase: 141653339.
Step 4: 5-Aminolevulinate <=> Porphobilinogen. 2 5-Aminolevulinate <=> Porphobilinogen + 2 H2O (R00036, EC 4.2.1.24). Catalysed by porphobilinogen synthase: 141586374.
Step 5: Porphobilinogen <=> Hydroxymethylbilane. 4 Porphobilinogen + H2O <=> Hydroxymethylbilane + 4 Ammonia (R00084, EC 2.5.1.61). Catalysed by hydroxymethylbilane synthase: 141593089.
Step 6: Hydroxymethylbilane <=> Uroporphyrinogen III. Hydroxymethylbilane <=> Uroporphyrinogen III + H2O (R03165, EC 4.2.1.75). Catalysed by uroporphyrinogen-III synthase: 141604726.
Step 7: Uroporphyrinogen III <=> Coproporphyrinogen III. Reaction R03197.
Step 8: Coproporphyrinogen III <=> Protoporphyrinogen IX. Coproporphyrinogen III + Oxygen <=> Protoporphyrinogen IX + 2 CO2 + 2 H2O (R03220, EC 1.3.3.3). Catalysed by coproporphyrinogen III oxidase: 141656602.
Step 9: Protoporphyrinogen IX <=> Protoporphyrin. Reaction R03222 or R09489 or R12605.
Step 10: Protoporphyrin <=> Heme. Reaction R00310.

Biotin biosynthesis, pimeloyl-ACP/CoA => biotin (module M00123, complete in this genome)
Step 1: Pimeloyl-[acyl-carrier protein] <=> 8-Amino-7-oxononanoate. Pimeloyl-[acyl-carrier protein] + L-Alanine <=> 8-Amino-7-oxononanoate + Acyl-carrier protein + CO2 (R10124, EC 2.3.1.47). Catalysed by 8-amino-7-oxononanoate synthase: 141611049.
Step 2: New starting compound: Pimeloyl-CoA <=> 8-Amino-7-oxononanoate. Pimeloyl-CoA + L-Alanine <=> 8-Amino-7-oxononanoate + CoA + CO2 (R03210, EC 2.3.1.47). Catalysed by 8-amino-7-oxononanoate synthase: 141611049.
Step 3: 8-Amino-7-oxononanoate <=> 7,8-Diaminononanoate. S-Adenosyl-L-methionine + 8-Amino-7-oxononanoate <=> S-Adenosyl-4-methylthio-2-oxobutanoate + 7,8-Diaminononanoate (R03231, EC 2.6.1.62). Catalysed by bifunctional dethiobiotin synthetase / spermidine---8-amino-7-oxononanoate transaminase: 141597216.
Step 4: 7,8-Diaminononanoate <=> Dethiobiotin. ATP + 7,8-Diaminononanoate + CO2 <=> ADP + Orthophosphate + Dethiobiotin (R03182, EC 6.3.3.3). Catalysed by bifunctional dethiobiotin synthetase / spermidine---8-amino-7-oxononanoate transaminase: 141597216.
Step 5: Dethiobiotin <=> Biotin. Dethiobiotin + Sulfur donor + 2 S-Adenosyl-L-methionine + 2 e- + 2 H+ <=> Biotin + 2 L-Methionine + 2 5'-Deoxyadenosine (R01078, EC 2.8.1.6). Catalysed by biotin synthase: 141606321.

C5 isoprenoid biosynthesis, non-mevalonate pathway (module M00096, complete in this genome)
Step 1: D-Glyceraldehyde 3-phosphate + Pyruvate <=> 1-Deoxy-D-xylulose 5-phosphate. Reaction R05636.
Step 2: 1-Deoxy-D-xylulose 5-phosphate <=> 2-C-Methyl-D-erythritol 4-phosphate. Reaction R05688.
Step 3: 2-C-Methyl-D-erythritol 4-phosphate <=> 4-(Cytidine 5'-diphospho)-2-C-methyl-D-erythritol. Reaction R05633.
Step 4: 4-(Cytidine 5'-diphospho)-2-C-methyl-D-erythritol <=> 2-Phospho-4-(cytidine 5'-diphospho)-2-C-methyl-D-erythritol. 4-(Cytidine 5'-diphospho)-2-C-methyl-D-erythritol + ATP <=> 2-Phospho-4-(cytidine 5'-diphospho)-2-C-methyl-D-erythritol + ADP (R05634, EC 2.7.1.148). Catalysed by 4-diphosphocytidyl-2-C-methyl-D-erythritol kinase: 141623574.
Step 5: 2-Phospho-4-(cytidine 5'-diphospho)-2-C-methyl-D-erythritol <=> 2-C-Methyl-D-erythritol 2,4-cyclodiphosphate. 2-Phospho-4-(cytidine 5'-diphospho)-2-C-methyl-D-erythritol <=> 2-C-Methyl-D-erythritol 2,4-cyclodiphosphate + CMP (R05637, EC 4.6.1.12). Catalysed by 2-C-methyl-D-erythritol 2,4-cyclodiphosphate synthase: 141640118.
Step 6: 2-C-Methyl-D-erythritol 2,4-cyclodiphosphate <=> 1-Hydroxy-2-methyl-2-butenyl 4-diphosphate. 2-C-Methyl-D-erythritol 2,4-cyclodiphosphate + 2 Reduced ferredoxin <=> 1-Hydroxy-2-methyl-2-butenyl 4-diphosphate + H2O + 2 Oxidized ferredoxin (R08689, EC 1.17.7.1). Catalysed by (E)-4-hydroxy-3-methylbut-2-enyl-diphosphate synthase: 141610696. Alternatively: 1-Hydroxy-2-methyl-2-butenyl 4-diphosphate + H2O + Oxidized flavodoxin <=> 2-C-Methyl-D-erythritol 2,4-cyclodiphosphate + Reduced flavodoxin (R10859, EC 1.17.7.3). Catalysed by (E)-4-hydroxy-3-methylbut-2-enyl-diphosphate synthase: 141610696.
Step 7: 1-Hydroxy-2-methyl-2-butenyl 4-diphosphate <=> Isopentenyl diphosphate. 1-Hydroxy-2-methyl-2-butenyl 4-diphosphate + 2 Reduced ferredoxin + 2 H+ <=> Isopentenyl diphosphate + 2 Oxidized ferredoxin + H2O (R05884, EC 1.17.7.4). Catalysed by 4-hydroxy-3-methylbut-2-en-1-yl diphosphate reductase: 141611225.
Step 8: Isopentenyl diphosphate <=> Dimethylallyl diphosphate. Reaction R01123.

Shikimate pathway, phosphoenolpyruvate + erythrose-4P => chorismate (module M00022, complete in this genome)
Step 1: Phosphoenolpyruvate + D-Erythrose 4-phosphate <=> 2-Dehydro-3-deoxy-D-arabino-heptonate 7-phosphate. Reaction R01826.
Step 2: 2-Dehydro-3-deoxy-D-arabino-heptonate 7-phosphate <=> 3-Dehydroquinate. 2-Dehydro-3-deoxy-D-arabino-heptonate 7-phosphate <=> 3-Dehydroquinate + Orthophosphate (R03083, EC 4.2.3.4). Catalysed by 3-dehydroquinate synthase: 141622360.
Step 3: 3-Dehydroquinate <=> 3-Dehydroshikimate. 3-Dehydroquinate <=> 3-Dehydroshikimate + H2O (R03084, EC 4.2.1.10). Catalysed by 3-dehydroquinate dehydratase / shikimate dehydrogenase: 141592666.
Step 4: 3-Dehydroshikimate <=> Shikimate. Shikimate + NADP+ <=> 3-Dehydroshikimate + NADPH + H+ (R02413, EC 1.1.1.25). Catalysed by 3-dehydroquinate dehydratase / shikimate dehydrogenase: 141592666.
Step 5: Shikimate <=> Shikimate 3-phosphate. Reaction R02412.
Step 6: Shikimate 3-phosphate <=> 5-O-(1-Carboxyvinyl)-3-phosphoshikimate. Reaction R03460.
Step 7: 5-O-(1-Carboxyvinyl)-3-phosphoshikimate <=> Chorismate. 5-O-(1-Carboxyvinyl)-3-phosphoshikimate <=> Chorismate + Orthophosphate (R01714, EC 4.2.3.5). Catalysed by chorismate synthase: 141596293.

Tryptophan biosynthesis, chorismate => tryptophan (module M00023, complete in this genome)
Step 1: Chorismate <=> Anthranilate. Chorismate + Ammonia <=> Anthranilate + Pyruvate + H2O (R00985, EC 4.1.3.27). Catalysed by anthranilate synthase component I: 141622906, 141637553; anthranilate synthase component II: 141638671. Alternatively: Chorismate + L-Glutamine <=> Anthranilate + Pyruvate + L-Glutamate (R00986, EC 4.1.3.27). Catalysed by anthranilate synthase component I: 141622906, 141637553; anthranilate synthase component II: 141638671.
Step 2: Anthranilate <=> N-(5-Phospho-D-ribosyl)anthranilate. Reaction R01073.
Step 3: N-(5-Phospho-D-ribosyl)anthranilate <=> 1-(2-Carboxyphenylamino)-1-deoxy-D-ribulose 5-phosphate. Reaction R03509.
Step 4: 1-(2-Carboxyphenylamino)-1-deoxy-D-ribulose 5-phosphate <=> Indoleglycerol phosphate. 1-(2-Carboxyphenylamino)-1-deoxy-D-ribulose 5-phosphate <=> Indoleglycerol phosphate + CO2 + H2O (R03508, EC 4.1.1.48). Catalysed by indole-3-glycerol phosphate synthase: 141604678.
Step 5: Indoleglycerol phosphate <=> L-Tryptophan. L-Serine + Indoleglycerol phosphate <=> L-Tryptophan + D-Glyceraldehyde 3-phosphate + H2O (R02722, EC 4.2.1.20). Catalysed by tryptophan synthase alpha chain: 141652522; tryptophan synthase beta chain: 141612462.

Coenzyme A biosynthesis, pantothenate => CoA (module M00120, complete in this genome)
Step 1: Pantothenate <=> D-4'-Phosphopantothenate. ATP + Pantothenate <=> ADP + D-4'-Phosphopantothenate (R03018, EC 2.7.1.33). Catalysed by type II pantothenate kinase: 141598631.
Step 2: D-4'-Phosphopantothenate <=> (R)-4'-Phosphopantothenoyl-L-cysteine. ATP + D-4'-Phosphopantothenate + L-Cysteine <=> AMP + Diphosphate + (R)-4'-Phosphopantothenoyl-L-cysteine (R04230, EC 6.3.2.51). Catalysed by phosphopantothenate---cysteine ligase (ATP): 141623148.
Step 3: (R)-4'-Phosphopantothenoyl-L-cysteine <=> Pantetheine 4'-phosphate. (R)-4'-Phosphopantothenoyl-L-cysteine <=> Pantetheine 4'-phosphate + CO2 (R03269, EC 4.1.1.36). Catalysed by phosphopantothenoylcysteine decarboxylase: 141610830.
Step 4: Pantetheine 4'-phosphate <=> Dephospho-CoA. ATP + Pantetheine 4'-phosphate <=> Diphosphate + Dephospho-CoA (R03035, EC 2.7.7.3). Catalysed by pantetheine-phosphate adenylyltransferase: 141599386.
Step 5: Dephospho-CoA <=> CoA. Reaction R00130.

C5 isoprenoid biosynthesis, mevalonate pathway (module M00095, complete in this genome)
Step 1: Acetyl-CoA <=> Acetoacetyl-CoA. 2 Acetyl-CoA <=> CoA + Acetoacetyl-CoA (R00238, EC 2.3.1.9). Catalysed by acetyl-CoA C-acetyltransferase: 141638973, 141656938.
Step 2: Acetoacetyl-CoA + Acetyl-CoA <=> (S)-3-Hydroxy-3-methylglutaryl-CoA. Reaction R01978.
Step 3: (S)-3-Hydroxy-3-methylglutaryl-CoA <=> (R)-Mevalonate. Reaction R02082.
Step 4: (R)-Mevalonate <=> (R)-5-Phosphomevalonate. ATP + (R)-Mevalonate <=> ADP + (R)-5-Phosphomevalonate (R02245, EC 2.7.1.36). Catalysed by mevalonate kinase: 141647319.
Step 5: (R)-5-Phosphomevalonate <=> (R)-5-Diphosphomevalonate. ATP + (R)-5-Phosphomevalonate <=> ADP + (R)-5-Diphosphomevalonate (R03245, EC 2.7.4.2). Catalysed by phosphomevalonate kinase: 141607938.
Step 6: (R)-5-Diphosphomevalonate <=> Isopentenyl diphosphate. ATP + (R)-5-Diphosphomevalonate <=> ADP + Orthophosphate + Isopentenyl diphosphate + CO2 (R01121, EC 4.1.1.33). Catalysed by diphosphomevalonate decarboxylase: 141587331.
Step 7: Isopentenyl diphosphate <=> Dimethylallyl diphosphate. Reaction R01123.

Sphingosine biosynthesis (module M00099, complete in this genome)
Step 1: Palmitoyl-CoA <=> 3-Dehydrosphinganine. Palmitoyl-CoA + L-Serine <=> 3-Dehydrosphinganine + CoA + CO2 (R01281, EC 2.3.1.50). Catalysed by serine palmitoyltransferase: 141652815.
Step 2: 3-Dehydrosphinganine <=> Sphinganine. Reaction R02978.
Step 3: Sphinganine <=> Dihydroceramide. Acyl-CoA + Sphinganine <=> CoA + Dihydroceramide (R06517, EC 2.3.1.291). Catalysed by ceramide synthase: 141599286.
Step 4: Dihydroceramide <=> N-Acylsphingosine. Dihydroceramide + 2 Ferrocytochrome b5 + Oxygen + 2 H+ <=> N-Acylsphingosine + 2 Ferricytochrome b5 + 2 H2O (R06519, EC 1.14.19.17). Catalysed by sphingolipid 4-desaturase/C4-monooxygenase: 141596083.
Step 5: N-Acylsphingosine <=> Sphingosine. N-Acylsphingosine + H2O <=> Fatty acid + Sphingosine (R01494, EC 3.5.1.23). Catalysed by neutral ceramidase: 141616978.

Fatty acid biosynthesis, initiation (module M00082, complete in this genome)
Step 1: Acetyl-CoA <=> Malonyl-CoA. ATP + Acetyl-CoA + HCO3- <=> ADP + Orthophosphate + Malonyl-CoA (R00742, EC 6.4.1.2). Catalysed by acetyl-CoA carboxylase carboxyl transferase subunit beta: accD (11541081); acetyl-CoA carboxylase biotin carboxyl carrier protein: 141652493; acetyl-CoA carboxylase / biotin carboxylase 1: 141586740.
Step 2: Malonyl-CoA <=> Malonyl-[acyl-carrier protein]. Malonyl-CoA + Acyl-carrier protein <=> CoA + Malonyl-[acyl-carrier protein] (R01626, EC 2.3.1.39). Catalysed by [acyl-carrier-protein] S-malonyltransferase: 141591576.
Step 3: From the substrate of step 1: Acetyl-CoA <=> Acetyl-[acyl-carrier protein]. Reaction R01624.
Step 4: Acetyl-[acyl-carrier protein] + Malonyl-[acyl-carrier protein] <=> Acetoacetyl-[acp]. Reaction R04355 (141592499), as in step 1 of module M00083.
  Alternative to steps 3-4: Acetyl-CoA + Malonyl-[acyl-carrier protein] <=> Acetoacetyl-[acp]. Acetyl-CoA + Malonyl-[acyl-carrier protein] <=> Acetoacetyl-[acp] + CoA + CO2 (R10707, EC 2.3.1.180). Catalysed by 3-oxoacyl-[acyl-carrier-protein] synthase III: 141587356.

Thiamine salvage pathway, HMP/HET => TMP (module M00899, complete in this genome)
Step 1: 5-(2-Hydroxyethyl)-4-methylthiazole <=> 4-Methyl-5-(2-phosphooxyethyl)thiazole. ATP + 5-(2-Hydroxyethyl)-4-methylthiazole <=> ADP + 4-Methyl-5-(2-phosphooxyethyl)thiazole (R04448, EC 2.7.1.50). Catalysed by hydroxyethylthiazole kinase: 141639918.
Step 2: New starting compound: 4-Amino-5-hydroxymethyl-2-methylpyrimidine <=> 4-Amino-2-methyl-5-(phosphooxymethyl)pyrimidine. ATP + 4-Amino-5-hydroxymethyl-2-methylpyrimidine <=> ADP + 4-Amino-2-methyl-5-(phosphooxymethyl)pyrimidine (R03471, EC 2.7.1.49). Catalysed by hydroxymethylpyrimidine kinase / phosphomethylpyrimidine kinase / thiamine-phosphate diphosphorylase: 141599039.
Step 3: 4-Amino-2-methyl-5-(phosphooxymethyl)pyrimidine <=> 4-Amino-5-hydroxymethyl-2-methylpyrimidine diphosphate. Reaction R04509 (141599039), as in step 4 of module M00897.
Step 4: 4-Amino-5-hydroxymethyl-2-methylpyrimidine diphosphate + 4-Methyl-5-(2-phosphooxyethyl)thiazole <=> Thiamin monophosphate. 4-Amino-5-hydroxymethyl-2-methylpyrimidine diphosphate + 4-Methyl-5-(2-phosphooxyethyl)thiazole <=> Diphosphate + Thiamin monophosphate (R03223, EC 2.5.1.3). Catalysed by hydroxymethylpyrimidine kinase / phosphomethylpyrimidine kinase / thiamine-phosphate diphosphorylase: 141599039.

Xanthophyll cycle (module M01046, complete in this genome)
Step 1: Violaxanthin <=> Antheraxanthin. Violaxanthin + Ascorbate <=> Antheraxanthin + Dehydroascorbate + H2O (R07178, EC 1.23.5.1). Catalysed by violaxanthin de-epoxidase: 141642833.
Step 2: Antheraxanthin <=> Zeaxanthin. Antheraxanthin + Ascorbate <=> Zeaxanthin + Dehydroascorbate + H2O (R07179, EC 1.23.5.1). Catalysed by violaxanthin de-epoxidase: 141642833.
Step 3: Zeaxanthin <=> Antheraxanthin. Zeaxanthin + 2 Reduced ferredoxin + 2 H+ + Oxygen <=> Antheraxanthin + 2 Oxidized ferredoxin + H2O (R06946, EC 1.14.15.21). Catalysed by zeaxanthin epoxidase: 141638919.
Step 4: Antheraxanthin <=> Violaxanthin. Antheraxanthin + 2 Reduced ferredoxin + 2 H+ + Oxygen <=> Violaxanthin + 2 Oxidized ferredoxin + H2O (R06947, EC 1.14.15.21). Catalysed by zeaxanthin epoxidase: 141638919.

Zeaxanthin biosynthesis, lycopene => beta-carotene => zeaxanthin (module M01045, complete in this genome)
Step 1: Lycopene <=> gamma-Carotene (R05341, EC 5.5.1.19). Catalysed by lycopene beta-cyclase: 141641993.
Step 2: gamma-Carotene <=> beta-Carotene (R03824, EC 5.5.1.19). Catalysed by lycopene beta-cyclase: 141641993.
Step 3: beta-Carotene => beta-Cryptoxanthin. beta-Carotene + 2 Reduced ferredoxin + H+ + Oxygen <=> beta-Cryptoxanthin + 2 Oxidized ferredoxin + H2O (R07558, EC 1.14.15.24, 1.14.-.-). Catalysed by beta-carotene 3-hydroxylase: 141606807; beta-ring hydroxylase: 141647157.
Step 4: beta-Cryptoxanthin => Zeaxanthin. beta-Cryptoxanthin + 2 Reduced ferredoxin + H+ + Oxygen <=> Zeaxanthin + 2 Oxidized ferredoxin + H2O (R07559, EC 1.14.15.24, 1.14.-.-). Catalysed by beta-carotene 3-hydroxylase: 141606807; beta-ring hydroxylase: 141647157.

Serine biosynthesis, glycerate-3P => serine (module M00020, complete in this genome)
Step 1: 3-Phospho-D-glycerate <=> 3-Phosphonooxypyruvate. 3-Phospho-D-glycerate + NAD+ <=> 3-Phosphonooxypyruvate + NADH + H+ (R01513, EC 1.1.1.95). Catalysed by D-3-phosphoglycerate dehydrogenase / 2-oxoglutarate reductase: 141611614.
Step 2: 3-Phosphonooxypyruvate <=> O-Phospho-L-serine. O-Phospho-L-serine + 2-Oxoglutarate <=> 3-Phosphonooxypyruvate + L-Glutamate (R04173, EC 2.6.1.52). Catalysed by phosphoserine aminotransferase: 141622260.
Step 3: O-Phospho-L-serine <=> L-Serine. O-Phospho-L-serine + H2O <=> L-Serine + Orthophosphate (R00582, EC 3.1.3.3). Catalysed by phosphoserine phosphatase: 141653255.

C10-C20 isoprenoid biosynthesis, plants (module M00366, complete in this genome)
Step 1: Dimethylallyl diphosphate + Isopentenyl diphosphate <=> Geranyl diphosphate. Dimethylallyl diphosphate + Isopentenyl diphosphate <=> Diphosphate + Geranyl diphosphate (R01658, EC 2.5.1.1). Catalysed by farnesyl diphosphate synthase: 141592302, 141619735, 141619783; geranylgeranyl diphosphate synthase, type II: 141599214, 141599215, 141643723.
Step 2: Geranyl diphosphate + Isopentenyl diphosphate <=> trans,trans-Farnesyl diphosphate. Geranyl diphosphate + Isopentenyl diphosphate <=> Diphosphate + trans,trans-Farnesyl diphosphate (R02003, EC 2.5.1.10). Catalysed by farnesyl diphosphate synthase: 141592302, 141619735, 141619783; geranylgeranyl diphosphate synthase, type II: 141599214, 141599215, 141643723.
Step 3: trans,trans-Farnesyl diphosphate + Isopentenyl diphosphate <=> Geranylgeranyl diphosphate. trans,trans-Farnesyl diphosphate + Isopentenyl diphosphate <=> Diphosphate + Geranylgeranyl diphosphate (R02061, EC 2.5.1.29). Catalysed by geranylgeranyl diphosphate synthase, type II: 141599214, 141599215, 141643723.

Ornithine biosynthesis, glutamate => ornithine (module M00028, complete in this genome)
Step 1: L-Glutamate <=> N-Acetyl-L-glutamate. Acetyl-CoA + L-Glutamate <=> CoA + N-Acetyl-L-glutamate (R00259, EC 2.3.1.1). Catalysed by amino-acid N-acetyltransferase: 141639304.
Step 2: N-Acetyl-L-glutamate <=> N-Acetyl-L-glutamate 5-phosphate. Reaction R02649.
Step 3: N-Acetyl-L-glutamate 5-phosphate <=> N-Acetyl-L-glutamate 5-semialdehyde. N-Acetyl-L-glutamate 5-semialdehyde + Orthophosphate + NADP+ <=> N-Acetyl-L-glutamate 5-phosphate + NADPH + H+ (R03443, EC 1.2.1.38). Catalysed by N-acetyl-gamma-glutamyl-phosphate reductase: 141642257.
Step 4: N-Acetyl-L-glutamate 5-semialdehyde <=> N-Acetylornithine. N-Acetylornithine + 2-Oxoglutarate <=> N-Acetyl-L-glutamate 5-semialdehyde + L-Glutamate (R02283, EC 2.6.1.11). Catalysed by acetylornithine aminotransferase: 141611458.
Step 5: N-Acetylornithine <=> L-Ornithine. Reaction R00669 or R02282.

Adenine ribonucleotide biosynthesis, IMP => ADP,ATP (module M00049, complete in this genome)
Step 1: IMP <=> N6-(1,2-Dicarboxyethyl)-AMP. Reaction R01135.
Step 2: N6-(1,2-Dicarboxyethyl)-AMP <=> AMP. N6-(1,2-Dicarboxyethyl)-AMP <=> Fumarate + AMP (R01083, EC 4.3.2.2). Catalysed by adenylosuccinate lyase: 141607258.
Step 3: AMP <=> ADP. ATP + AMP <=> 2 ADP (R00127, EC 2.7.4.3). Catalysed by adenylate kinase: 141604916; adenylate kinase: 141602761.
Step 4: ADP <=> ATP. ATP + NDP <=> ADP + Nucleoside triphosphate (R00331, EC 2.7.4.6). Catalysed by nucleoside-diphosphate kinase: 141619253, 141658466.

Flavanone biosynthesis, phenylalanine => naringenin (module M00137, complete in this genome)
Step 1: L-Phenylalanine <=> trans-Cinnamate. Reaction R00697.
Step 2: trans-Cinnamate <=> 4-Coumarate. Reaction R02253.
Step 3: 4-Coumarate <=> p-Coumaroyl-CoA. ATP + 4-Coumarate + CoA <=> AMP + Diphosphate + p-Coumaroyl-CoA (R01616, EC 6.2.1.12). Catalysed by 4-coumarate--CoA ligase: 141634074.
Step 4: p-Coumaroyl-CoA <=> Naringenin chalcone. p-Coumaroyl-CoA + 3 Malonyl-CoA <=> Naringenin chalcone + 4 CoA + 3 CO2 (R01613, EC 2.3.1.74). Catalysed by chalcone synthase: 141599124, 141628264.
Step 5: Naringenin chalcone <=> Naringenin. Naringenin <=> Naringenin chalcone (R02446, EC 5.5.1.6). Catalysed by chalcone isomerase: 141597335.

Citrate cycle, first carbon oxidation, oxaloacetate => 2-oxoglutarate (module M00010, complete in this genome)
Step 1: Oxaloacetate + Acetyl-CoA <=> Citrate. Reaction R00351.
Step 2: Citrate <=> Isocitrate. Citrate <=> cis-Aconitate + H2O (R01325, EC 4.2.1.3). Catalysed by aconitate hydratase: 141646850. Then: Isocitrate <=> cis-Aconitate + H2O (R01900, EC 4.2.1.3). Catalysed by aconitate hydratase: 141646850. Alternatively: Citrate <=> Isocitrate (R01324, EC 4.2.1.3). Catalysed by aconitate hydratase: 141646850.
Step 3: Isocitrate <=> 2-Oxoglutarate. Reaction R01899 then R00268 or R00267 or R00709.

UDP-Glc biosynthesis, Glc => UDP-Glc (module M00549, complete in this genome)
Step 1: alpha-D-Glucose <=> alpha-D-Glucose 6-phosphate. Reaction R01786 (141657809), as in step 1 of module M00001.
Step 2: alpha-D-Glucose 6-phosphate <=> D-Glucose 1-phosphate. D-Glucose 1-phosphate <=> alpha-D-Glucose 6-phosphate (R00959, EC 5.4.2.2). Catalysed by phosphoglucomutase: 141643897.
Step 3: D-Glucose 1-phosphate <=> UDP-glucose. UTP + D-Glucose 1-phosphate <=> Diphosphate + UDP-glucose (R00289, EC 2.7.7.64, 2.7.7.9). Catalysed by UTP--glucose-1-phosphate uridylyltransferase: 141619712; UDP-sugar pyrophosphorylase: 141605377; UTP---glucose-1-phosphate uridylyltransferase: 141612341.

Betaine biosynthesis, choline => betaine (module M00555, complete in this genome)
Step 1: Choline <=> Betaine aldehyde. Choline + Oxygen + 2 Reduced ferredoxin + 2 H+ <=> Betaine aldehyde + 2 H2O + 2 Oxidized ferredoxin (R07409, EC 1.14.15.7). Catalysed by choline monooxygenase: 141605719.
Step 2: Betaine aldehyde <=> Betaine. Betaine aldehyde + NAD+ + H2O <=> Betaine + NADH + 2 H+ (R02565, EC 1.2.1.8). Catalysed by aldehyde dehydrogenase family 7 member A1: 141613649. Alternatively: Betaine aldehyde + NADP+ + H2O <=> Betaine + NADPH + 2 H+ (R02566, EC 1.2.1.8). Catalysed by aldehyde dehydrogenase family 7 member A1: 141613649.

Pectin degradation (module M00081, complete in this genome)
Step 1: Pectin <=> Pectate. Pectin + n H2O <=> n Methanol + Pectate (R02362, EC 3.1.1.11). Catalysed by pectinesterase: 141591967, 141610649, 141643382, 141658473.
Step 2: Pectate <=> Digalacturonate. Pectate + H2O <=> Digalacturonate + Pectate (R02360, EC 3.2.1.15). Catalysed by polygalacturonase: 141609284, 141657224.
Step 3: Digalacturonate <=> D-Galacturonate. Digalacturonate + H2O <=> 2 D-Galacturonate (R07413, EC 3.2.1.67). Catalysed by galacturan 1,4-alpha-galacturonidase: 141605304, 141628705, 141642264, 141646419.

Arginine biosynthesis, ornithine => arginine (module M00844, complete in this genome)
Step 1: Carbamoyl phosphate + L-Ornithine <=> L-Citrulline. Carbamoyl phosphate + L-Ornithine <=> Orthophosphate + L-Citrulline (R01398, EC 2.1.3.3). Catalysed by ornithine carbamoyltransferase: 141606307.
Step 2: L-Citrulline + L-Aspartate <=> N-(L-Arginino)succinate. ATP + L-Citrulline + L-Aspartate <=> AMP + Diphosphate + N-(L-Arginino)succinate (R01954, EC 6.3.4.5). Catalysed by argininosuccinate synthase: 141606162.
Step 3: N-(L-Arginino)succinate <=> L-Arginine + Fumarate. N-(L-Arginino)succinate <=> Fumarate + L-Arginine (R01086, EC 4.3.2.1). Catalysed by argininosuccinate lyase: 141647224.

Glycogen biosynthesis, glucose-1P => glycogen/starch (module M00854, complete in this genome)
Step 1: D-Glucose 1-phosphate <=> UDP-glucose. Reaction R00289 (141619712, 141605377, 141612341), as in step 3 of module M00549.
Step 2: UDP-glucose <=> Amylose. Reaction R00292.
Step 3: From the substrate of step 1: D-Glucose 1-phosphate <=> ADP-glucose. Reaction R00948.
Step 4: ADP-glucose <=> Amylose. ADP-glucose + Amylose <=> ADP + Amylose (R02421, EC 2.4.1.21). Catalysed by starch synthase: 141606414.
Step 5: Amylose <=> Starch (R02110, EC 2.4.1.18). Catalysed by 1,4-alpha-glucan branching enzyme: 141646831.

Pyrimidine deoxyribonucleotide biosynthesis, UDP => dTTP (module M00938, complete in this genome)
Step 1: UDP <=> dUDP. Reaction R02018.
Step 2: dUDP <=> dUTP. ATP + dUDP <=> ADP + dUTP (R02331, EC 2.7.4.6). Catalysed by nucleoside-diphosphate kinase: 141619253, 141658466.
Step 3: dUTP <=> dUMP. Reaction R02100.
Step 4: dUMP <=> dTMP. Reaction R02101 or R06613.
Step 5: dTMP <=> dTDP. ATP + dTMP <=> ADP + dTDP (R02094, EC 2.7.4.9). Catalysed by dTMP kinase: 141643772.
Step 6: dTDP <=> dTTP. ATP + dTDP <=> ADP + dTTP (R02093, EC 2.7.4.6). Catalysed by nucleoside-diphosphate kinase: 141619253, 141658466.

Sulfoquinovosyldiacylglycerol (SQDG) biosynthesis, glucose-1P => SQDG (module M01048, complete in this genome)
Step 1: D-Glucose 1-phosphate <=> UDP-glucose. Reaction R00289 (141619712, 141605377, 141612341), as in step 3 of module M00549.
Step 2: UDP-glucose <=> UDP-6-sulfoquinovose. UDP-glucose + Sulfite <=> UDP-6-sulfoquinovose + H2O (R05775, EC 3.13.1.1). Catalysed by UDP-sulfoquinovose synthase: 141612105.
Step 3: UDP-6-sulfoquinovose + 1,2-Diacyl-sn-glycerol <=> Sulfoquinovosyldiacylglycerol. UDP-6-sulfoquinovose + 1,2-Diacyl-sn-glycerol <=> Sulfoquinovosyldiacylglycerol + UDP (R06867). Catalysed by sulfoquinovosyltransferase: 141647795.

UDP-L-Rha biosynthesis, UDP-Glc => UDP-L-Rha (module M01021, complete in this genome)
Step 1: UDP-glucose <=> UDP-4-dehydro-6-deoxy-D-glucose. UDP-glucose <=> UDP-4-dehydro-6-deoxy-D-glucose + H2O (R00293, EC 4.2.1.76). Catalysed by UDP-glucose 4,6-dehydratase: 141656295.
Step 2: UDP-4-dehydro-6-deoxy-D-glucose <=> UDP-4-keto-rhamnose (R08704, EC 1.1.1.-, 5.1.3.-). Catalysed by 3,5-epimerase/4-reductase: 141587300, 141638512.
Step 3: UDP-4-keto-rhamnose <=> UDP-L-rhamnose. UDP-4-keto-rhamnose + NADPH + H+ <=> UDP-L-rhamnose + NADP+ (R08705, EC 1.1.1.-). Catalysed by 3,5-epimerase/4-reductase: 141587300, 141638512.

UDP-GlcA biosynthesis, myo-inositol => GlcA => UDP-GlcA (module M00994, complete in this genome)
Step 1: myo-Inositol <=> D-Glucuronate. myo-Inositol + Oxygen <=> D-Glucuronate + H2O (R01184, EC 1.13.99.1). Catalysed by inositol oxygenase: 141592415, 141597249, 141610979.
Step 2: D-Glucuronate <=> D-Glucuronate 1-phosphate. ATP + D-Glucuronate <=> ADP + D-Glucuronate 1-phosphate (R01476, EC 2.7.1.43). Catalysed by glucuronokinase: 141610636.
Step 3: D-Glucuronate 1-phosphate <=> UDP-glucuronate. UTP + D-Glucuronate 1-phosphate <=> Diphosphate + UDP-glucuronate (R01381, EC 2.7.7.64). Catalysed by UDP-sugar pyrophosphorylase: 141605377.

UDP-GlcNAc biosynthesis, GlcNAc => UDP-GlcNAc (module M01003, complete in this genome)
Step 1: N-Acetyl-D-glucosamine <=> N-Acetyl-D-glucosamine 6-phosphate. ATP + N-Acetyl-D-glucosamine <=> ADP + N-Acetyl-D-glucosamine 6-phosphate (R01201, EC 2.7.1.59). Catalysed by N-acetylglucosamine kinase: 141600371.
Step 2: N-Acetyl-D-glucosamine 6-phosphate <=> N-Acetyl-alpha-D-glucosamine 1-phosphate (R08193, EC 5.4.2.3). Catalysed by phosphoacetylglucosamine mutase: 141653846.
Step 3: N-Acetyl-alpha-D-glucosamine 1-phosphate <=> UDP-N-acetyl-alpha-D-glucosamine. UTP + N-Acetyl-alpha-D-glucosamine 1-phosphate <=> Diphosphate + UDP-N-acetyl-alpha-D-glucosamine (R00416, EC 2.7.7.23). Catalysed by UDP-N-acetylglucosamine/UDP-N-acetylgalactosamine diphosphorylase: 141592234.

Glutathione biosynthesis, glutamate => glutathione (module M00118, complete in this genome)
Step 1: L-Glutamate <=> gamma-L-Glutamyl-L-cysteine. ATP + L-Glutamate + L-Cysteine <=> ADP + Orthophosphate + gamma-L-Glutamyl-L-cysteine (R00894, EC 6.3.2.2). Catalysed by glutamate---cysteine ligase: 141653779.
Step 2: gamma-L-Glutamyl-L-cysteine <=> Glutathione. ATP + gamma-L-Glutamyl-L-cysteine + Glycine <=> ADP + Orthophosphate + Glutathione (R00497, EC 6.3.2.3). Catalysed by glutathione synthase: 141647299.

Assimilatory nitrate reduction, nitrate => ammonia (module M00531, complete in this genome)
Step 1: Nitrate <=> Nitrite. Nitrite + NAD+ + H2O <=> Nitrate + NADH + H+ (R00794, EC 1.7.1.1, 1.7.1.2). Catalysed by nitrate reductase (NAD(P)H): 141586280. Alternatively: Nitrite + NADP+ + H2O <=> Nitrate + NADPH + H+ (R00796, EC 1.7.1.2, 1.7.1.3). Catalysed by nitrate reductase (NAD(P)H): 141586280.
Step 2: Nitrite <=> Ammonia. Reaction R00790 or R00787 or R00789.

Phosphatidylethanolamine (PE) biosynthesis, ethanolamine => PE (module M00092, complete in this genome)
Step 1: Ethanolamine <=> Ethanolamine phosphate. ATP + Ethanolamine <=> ADP + Ethanolamine phosphate (R01468, EC 2.7.1.82). Catalysed by ethanolamine kinase: 141605991.
Step 2: Ethanolamine phosphate <=> CDP-ethanolamine. Reaction R02038.
Step 3: CDP-ethanolamine <=> Phosphatidylethanolamine. CDP-ethanolamine + 1,2-Diacyl-sn-glycerol <=> CMP + Phosphatidylethanolamine (R02057, EC 2.7.8.1). Catalysed by ethanolaminephosphotransferase: 141607146.

Lipoic acid biosynthesis, plants and bacteria, octanoyl-ACP => dihydrolipoyl-E2/H (module M00881, complete in this genome)
Step 1: Octanoyl-[acp] <=> [Lipoyl-carrier protein E2]-N6-octanoyl-L-lysine. Octanoyl-[acp] + Lipoyl-carrier protein E2 <=> [Lipoyl-carrier protein E2]-N6-octanoyl-L-lysine + Acyl-carrier protein (R12427, EC 2.3.1.181). Catalysed by lipoyl(octanoyl) transferase: 141601511.
Step 2: [Lipoyl-carrier protein E2]-N6-octanoyl-L-lysine <=> Enzyme N6-(dihydrolipoyl)lysine. Reaction R12423.
Step 3: From the substrate of step 1: Octanoyl-[acp] <=> [Glycine cleavage system H]-N6-octanoyl-L-lysine. Octanoyl-[acp] + Glycine cleavage system H <=> [Glycine cleavage system H]-N6-octanoyl-L-lysine + Acyl-carrier protein (R12428, EC 2.3.1.181). Catalysed by lipoyl(octanoyl) transferase: 141601511; lipoyl(octanoyl) transferase 2: 141657879.
Step 4: [Glycine cleavage system H]-N6-octanoyl-L-lysine <=> Dihydrolipoylprotein. Reaction R12424.

UDP-L-Ara biosynthesis, L-Ala => UDP-L-Ala (module M00998, complete in this genome)
Step 1: L-Arabinose <=> beta-L-Arabinose 1-phosphate. ATP + L-Arabinose <=> ADP + beta-L-Arabinose 1-phosphate (R01754, EC 2.7.1.46). Catalysed by L-arabinokinase: 141612021.
Step 2: beta-L-Arabinose 1-phosphate <=> UDP-L-arabinose. UTP + beta-L-Arabinose 1-phosphate <=> Diphosphate + UDP-L-arabinose (R03077, EC 2.7.7.64). Catalysed by UDP-sugar pyrophosphorylase: 141605377.

GDP-L-Fuc biosynthesis, L-Fuc => GDP-L-Fuc (module M01001, complete in this genome)
Step 1: L-Fucose <=> L-Fucose 1-phosphate. ATP + L-Fucose <=> ADP + L-Fucose 1-phosphate (R03161, EC 2.7.1.52). Catalysed by fucokinase / fucose-1-phosphate guanylyltransferase: 141596857.
Step 2: L-Fucose 1-phosphate <=> GDP-L-fucose. GTP + L-Fucose 1-phosphate <=> Diphosphate + GDP-L-fucose (R01951, EC 2.7.7.30). Catalysed by fucokinase / fucose-1-phosphate guanylyltransferase: 141596857.

Pimeloyl-ACP biosynthesis, BioC-BioH pathway, malonyl-ACP => pimeloyl-ACP (module M00572, partly present)
Step 1: Malonyl-[acyl-carrier protein] <=> Malonyl-[acp] methyl ester. Reaction R09543.
Step 2: Malonyl-[acp] methyl ester <=> 3-Ketoglutaryl-[acp] methyl ester. Malonyl-[acp] methyl ester + Malonyl-[acyl-carrier protein] <=> 3-Ketoglutaryl-[acp] methyl ester + CO2 + Acyl-carrier protein (R10115, EC 2.3.1.179). Catalysed by 3-oxoacyl-[acyl-carrier-protein] synthase II: 141592499.
Step 3: 3-Ketoglutaryl-[acp] methyl ester <=> 3-Hydroxyglutaryl-[acp] methyl ester. 3-Ketoglutaryl-[acp] methyl ester + NADPH + H+ <=> 3-Hydroxyglutaryl-[acp] methyl ester + NADP+ (R10116, EC 1.1.1.100). Catalysed by 3-oxoacyl-[acyl-carrier protein] reductase: 141602294, 141633194, 141642240.
Step 4: 3-Hydroxyglutaryl-[acp] methyl ester <=> Enoylglutaryl-[acp] methyl ester. 3-Hydroxyglutaryl-[acp] methyl ester <=> Enoylglutaryl-[acp] methyl ester + H2O (R10117, EC 4.2.1.59). Catalysed by 3-hydroxyacyl-[acyl-carrier-protein] dehydratase: 141599482.
Step 5: Enoylglutaryl-[acp] methyl ester <=> Glutaryl-[acp] methyl ester. Enoylglutaryl-[acp] methyl ester + NADPH + H+ <=> Glutaryl-[acp] methyl ester + NADP+ (R10118, EC 1.3.1.10). Catalysed by enoyl-[acyl-carrier protein] reductase I: 141657882.
Step 6: Glutaryl-[acp] methyl ester <=> 3-Ketopimeloyl-[acp] methyl ester. Glutaryl-[acp] methyl ester + Malonyl-[acyl-carrier protein] <=> 3-Ketopimeloyl-[acp] methyl ester + CO2 + Acyl-carrier protein (R10119, EC 2.3.1.179). Catalysed by 3-oxoacyl-[acyl-carrier-protein] synthase II: 141592499.
Step 7: 3-Ketopimeloyl-[acp] methyl ester <=> 3-Hydroxypimeloyl-[acp] methyl ester. 3-Ketopimeloyl-[acp] methyl ester + NADPH + H+ <=> 3-Hydroxypimeloyl-[acp] methyl ester + NADP+ (R10120, EC 1.1.1.100). Catalysed by 3-oxoacyl-[acyl-carrier protein] reductase: 141602294, 141633194, 141642240.
